Tepidimicrobiaceae_MAG_12__testmultiplegenomes_RAST_fbamodel_SEED_model (TheMEMOLab/SalmonMicrobialGenomeAtlas_SMGA): Reactions with no subsystem (part 2 of 2)
Organism: an organism or community that the file does not name
134 reactions and 116 genes.

reaction | equation | compartment | EC | gene rule | PMID
rxn10225_c0: isohexadecanoyl-phosphatidate cytidylyltransferase | CTP + 1,2-diisohexadecanoyl-sn-glycerol 3-phosphate → PPi + H+ + CDP-1,2-diisohexadecanoylglycerol | cytosol_0 | 2.7.7.41 | Tepidimicrobiaceae_MAG_12__testmultiplegenomes.RAST.CDS.946 | -
rxn10264_c0: isohexadecanoyl-CDPdiacylglycerol:sn-glycerol-3-phosphate 3-phosphatidyltransferase | Glycerol-3-phosphate + CDP-1,2-diisohexadecanoylglycerol ⇌ CMP + Diisohexadecanoylphosphatidylglycerophosphate | cytosol_0 | 2.7.8.5 | Tepidimicrobiaceae_MAG_12__testmultiplegenomes.RAST.CDS.477 | -
rxn08299_c0: diacylglycerol kinase (n-C18:0) | ATP + 1,2-Diacyl-sn-glycerol dioctadecanoyl → ADP + 1,2-dioctadecanoyl-sn-glycerol 3-phosphate | cytosol_0 | 2.7.1.107 | Tepidimicrobiaceae_MAG_12__testmultiplegenomes.RAST.CDS.970 | -
rxn08311_c0: CDP-diacylglycerol synthetase (n-C18:0) | CTP + 1,2-dioctadecanoyl-sn-glycerol 3-phosphate → PPi + H+ + CDP-1,2-dioctadecanoylglycerol | cytosol_0 | 2.7.7.41 | Tepidimicrobiaceae_MAG_12__testmultiplegenomes.RAST.CDS.946 | -
rxn09113_c0: Phosphatidylglycerol synthase (n-C18:0) | Glycerol-3-phosphate + CDP-1,2-dioctadecanoylglycerol ⇌ CMP + Phosphatidylglycerophosphate dioctadecanoyl | cytosol_0 | 2.7.8.5 | Tepidimicrobiaceae_MAG_12__testmultiplegenomes.RAST.CDS.477 | -
rxn09106_c0: phosphatidylglycerol phosphate phosphatase (n-C18:0) | H2O + Phosphatidylglycerophosphate dioctadecanoyl → Phosphate + H+ + Phosphatidylglycerol dioctadecanoyl | cytosol_0 | 3.1.3.27 | unknown gene | -
rxn10336_c0: stearoyl-cardiolipin synthase | 2 Phosphatidylglycerol dioctadecanoyl → Glycerol + Stearoylcardiolipin (B. subtilis) | cytosol_0 | - | unknown gene | -
rxn09210_c0: Phosphatidylserine syntase (n-C18:0) | L-Serine + CDP-1,2-dioctadecanoylglycerol → 2 H+ + phosphatidylserine dioctadecanoyl + CMP | cytosol_0 | 2.7.8.8 | unknown gene | -
rxn09202_c0: Phosphatidylserine decarboxylase (n-C18:0) | 2 H+ + phosphatidylserine dioctadecanoyl → phosphatidylethanolamine dioctadecanoyl + CO2 | cytosol_0 | 4.1.1.65 | unknown gene | -
rxn10193_c0: Poly(glycerol-phosphate) alpha-glucosyltransferase | 45 UDP-glucose + Prenol-45n teichoic acid ⇌ 45 UDP + Prenol-45n teichoic acid-glucose substituted | cytosol_0 | 2.4.1.52 | Tepidimicrobiaceae_MAG_12__testmultiplegenomes.RAST.CDS.1453 or Tepidimicrobiaceae_MAG_12__testmultiplegenomes.RAST.CDS.549 | -
rxn10253_c0: isoheptadecanoyl-Diacylglycerol kinase | ATP + 1,2-Diisoheptadecanoyl-sn-glycerol ⇌ ADP + 1,2-diisoheptadecanoyl-sn-glycerol 3-phosphate | cytosol_0 | 2.7.1.107 | Tepidimicrobiaceae_MAG_12__testmultiplegenomes.RAST.CDS.970 | -
rxn10220_c0: isoheptadecanoyl-phosphatidate cytidylyltransferase | CTP + 1,2-diisoheptadecanoyl-sn-glycerol 3-phosphate → PPi + H+ + CDP-1,2-diisoheptadecanoylglycerol | cytosol_0 | 2.7.7.41 | Tepidimicrobiaceae_MAG_12__testmultiplegenomes.RAST.CDS.946 | -
rxn10259_c0: isoheptadecanoyl-CDPdiacylglycerol:sn-glycerol-3-phosphate 3-phosphatidyltransferase | Glycerol-3-phosphate + CDP-1,2-diisoheptadecanoylglycerol ⇌ CMP + Diisoheptadecanoylphosphatidylglycerophosphate | cytosol_0 | 2.7.8.5 | Tepidimicrobiaceae_MAG_12__testmultiplegenomes.RAST.CDS.477 | -
rxn05460_c0: 3-Oxooctodecanoyl-ACP:malonyl-[acyl-carrier-protein] C-acyltransferase (decarboxylating) | hexadecanoyl-acp + Malonyl-acyl-carrierprotein- → CO2 + ACP + 3-Oxooctodecanoyl-ACP | cytosol_0 | 2.3.1.0 | Tepidimicrobiaceae_MAG_12__testmultiplegenomes.RAST.CDS.20 | -
rxn08017_c0: acyl-[acyl-carrier-protein] synthetase  (n-C16:1) | ATP + ACP + hexadecenoate → PPi + AMP + 2 H+ + Hexadecenoyl-ACP | cytosol_0 | 6.2.1.20 | Tepidimicrobiaceae_MAG_12__testmultiplegenomes.RAST.CDS.1651 | -
rxn08020_c0: laurate acyl carrier protein ligase | ATP + ddca + ACP → PPi + AMP + H+ + Dodecanoyl-ACP | cytosol_0 | 6.2.1.20 | Tepidimicrobiaceae_MAG_12__testmultiplegenomes.RAST.CDS.1651 | -
rxn08546_c0: glycerol-3-phosphate acyltransferase (C12:0) | Glycerol-3-phosphate + Dodecanoyl-ACP → ACP + 1-dodecanoyl-sn-glycerol 3-phosphate | cytosol_0 | 2.3.1.15 | Tepidimicrobiaceae_MAG_12__testmultiplegenomes.RAST.CDS.1651 | -
rxn08015_c0: acyl-[acyl-carrier-protein] synthetase  (n-C14:1) | ATP + ACP + tetradecenoate → PPi + AMP + 2 H+ + Tetradecenoyl-ACP | cytosol_0 | 6.2.1.20 | Tepidimicrobiaceae_MAG_12__testmultiplegenomes.RAST.CDS.1651 | -
rxn08548_c0: glycerol-3-phosphate acyltransferase (C14:1) | 2 H+ + Glycerol-3-phosphate + Tetradecenoyl-ACP → ACP + 1-tetradec-7-enoyl-sn-glycerol 3-phosphate | cytosol_0 | 2.3.1.15 | Tepidimicrobiaceae_MAG_12__testmultiplegenomes.RAST.CDS.1651 | -
rxn08014_c0: myristate acyl carrier protein ligase | ACP + ATP + Myristic acid → PPi + AMP + H+ + Myristoyl-ACP | cytosol_0 | 6.2.1.20 | unknown gene | -
rxn05461_c0: 3-Hydroxyoctodecanoyl-ACP:NADP+ oxidoreductase | NADPH + H+ + 3-Oxooctodecanoyl-ACP ⇌ NADP + 3-Hydroxyoctodecanoyl-ACP | cytosol_0 | 1.1.1.0 | Tepidimicrobiaceae_MAG_12__testmultiplegenomes.RAST.CDS.18 | -
rxn10313_c0: isopentadecanoyl-lipoteichoic acid synthesis (n=24), linked, N-acetylglucosamine substituted | 24 UDP-N-acetylglucosamine + Isopentadecanoyllipoteichoic acid (n=24), linked, unsubstituted ⇌ 24 UDP + Isopentadecanoyllipoteichoic acid (n=24), linked, N-acetyl-D-glucosamine | cytosol_0 | 2.7.8.- | Tepidimicrobiaceae_MAG_12__testmultiplegenomes.RAST.CDS.1623 | -
rxn04132_c0: rxn04132 | H2O + 5-Hydroxyisourate → CO2 + H+ + (R)-Allantoin | cytosol_0 | - | unknown gene | -
rxn10257_c0: anteisopentadecanoyl-Diacylglycerol kinase | ATP + 1,2-Dianteisopentadecanoyl-sn-glycerol ⇌ ADP + 1,2-dianteisopentadecanoyl-sn-glycerol 3-phosphate | cytosol_0 | 2.7.1.107 | Tepidimicrobiaceae_MAG_12__testmultiplegenomes.RAST.CDS.970 | -
rxn10224_c0: anteisopentadecanoyl-phosphatidate cytidylyltransferase | CTP + 1,2-dianteisopentadecanoyl-sn-glycerol 3-phosphate → PPi + H+ + CDP-1,2-dianteisopentadecanoylglycerol | cytosol_0 | 2.7.7.41 | Tepidimicrobiaceae_MAG_12__testmultiplegenomes.RAST.CDS.946 | -
rxn10263_c0: anteisopentadecanoyl-CDPdiacylglycerol:sn-glycerol-3-phosphate 3-phosphatidyltransferase | Glycerol-3-phosphate + CDP-1,2-dianteisopentadecanoylglycerol ⇌ CMP + Dianteisopentadecanoylphosphatidylglycerophosphate | cytosol_0 | 2.7.8.5 | Tepidimicrobiaceae_MAG_12__testmultiplegenomes.RAST.CDS.477 | -
rxn03932_c0: ATP:5-dehydro-2-deoxy-D-gluconate 6-phosphotransferase | ATP + DKH → ADP + H+ + DKHP | cytosol_0 | - | Tepidimicrobiaceae_MAG_12__testmultiplegenomes.RAST.CDS.1204 | -
rxn10303_c0: isotetradecanoyl-lipoteichoic acid synthesis (n=24), linked, glucose substituted | 24 UDP-glucose + Isotetradecanoyllipoteichoic acid (n=24), linked, unsubstituted ⇌ 24 UDP + Isotetradecanoyllipoteichoic acid (n=24), linked, glucose substituted | cytosol_0 | 2.4.1.52 | Tepidimicrobiaceae_MAG_12__testmultiplegenomes.RAST.CDS.549 or Tepidimicrobiaceae_MAG_12__testmultiplegenomes.RAST.CDS.1453 | -
rxn10306_c0: isohexadecanoyl-lipoteichoic acid synthesis (n=24), linked, glucose substituted | 24 UDP-glucose + Isohexadecanoyllipoteichoic acid (n=24), linked, unsubstituted ⇌ 24 UDP + Isohexadecanoyllipoteichoic acid (n=24), linked, glucose substituted | cytosol_0 | 2.4.1.52 | Tepidimicrobiaceae_MAG_12__testmultiplegenomes.RAST.CDS.1453 or Tepidimicrobiaceae_MAG_12__testmultiplegenomes.RAST.CDS.549 | -
rxn10309_c0: stearoyl-lipoteichoic acid synthesis (n=24), linked, N-acetylglucosamine substituted | 24 UDP-N-acetylglucosamine + Stearoyllipoteichoic acid (n=24), linked, unsubstituted ⇌ 24 UDP + Stearoyllipoteichoic acid (n=24), linked, N-acetyl-D-glucosamine | cytosol_0 | 2.7.8.- | Tepidimicrobiaceae_MAG_12__testmultiplegenomes.RAST.CDS.1623 | -
rxn10315_c0: isohexadecanoyl-lipoteichoic acid synthesis (n=24), linked, N-acetylglucosamine substituted | 24 UDP-N-acetylglucosamine + Isohexadecanoyllipoteichoic acid (n=24), linked, unsubstituted ⇌ 24 UDP + Isohexadecanoyllipoteichoic acid (n=24), linked, N-acetyl-D-glucosamine | cytosol_0 | 2.7.8.- | Tepidimicrobiaceae_MAG_12__testmultiplegenomes.RAST.CDS.1623 | -
rxn08898_c0: murein D,D-endopeptidase (murein4px4px4p) (periplasm) | H2O + three disacharide linked murein units (tetrapeptide crosslinked tetrapeptide (A2pm->D-ala) & tetrapeptide corsslinked tetrapeptide (A2pm->D-ala)) (middle of chain) ⇌ three disacharide linked murein units (tetrapeptide crosslinked tetrapeptide (A2pm->D-ala), one uncrosslinked tetrapaptide) (middle of chain) | cytosol_0 | - | Tepidimicrobiaceae_MAG_12__testmultiplegenomes.RAST.CDS.781 or Tepidimicrobiaceae_MAG_12__testmultiplegenomes.RAST.CDS.371 or Tepidimicrobiaceae_MAG_12__testmultiplegenomes.RAST.CDS.1174 | -
rxn08294_c0: diacylglycerol kinase (n-C12:0) | ATP + 1,2-Diacyl-sn-glycerol didodecanoyl → ADP + 1,2-didodecanoyl-sn-glycerol 3-phosphate | cytosol_0 | 2.7.1.107 | Tepidimicrobiaceae_MAG_12__testmultiplegenomes.RAST.CDS.970 | -
rxn08306_c0: CDP-diacylglycerol synthetase (n-C12:0) | CTP + 1,2-didodecanoyl-sn-glycerol 3-phosphate → PPi + H+ + CDP-1,2-didodecanoylglycerol | cytosol_0 | 2.7.7.41 | Tepidimicrobiaceae_MAG_12__testmultiplegenomes.RAST.CDS.946 | -
rxn09108_c0: Phosphatidylglycerol synthase (n-C12:0) | Glycerol-3-phosphate + CDP-1,2-didodecanoylglycerol ⇌ CMP + Phosphatidylglycerophosphate didodecanoyl | cytosol_0 | 2.7.8.5 | Tepidimicrobiaceae_MAG_12__testmultiplegenomes.RAST.CDS.477 | -
rxn08549_c0: glycerol-3-phosphate acyltransferase (C16:0) | 2 H+ + Glycerol-3-phosphate + Palmitoyl-ACP → ACP + 1-hexadecanoyl-sn-glycerol 3-phosphate | cytosol_0 | 2.3.1.15 | Tepidimicrobiaceae_MAG_12__testmultiplegenomes.RAST.CDS.1651 | -
rxn03409_c0: Undecaprenyl-diphospho-N-acetylmuramoyl-(N-acetylglucosamine)- | ATP + NH3 + Undecaprenyl-diphospho-N-acetylmuramoyl--N-acetylglucosamine-L-ala-D-glu-meso-2-6-diaminopimeloyl-D-ala-D-ala → ADP + Phosphate + H+ + Undecaprenyl-diphospho-N-acetylmuramoyl-(N-acetylglucosamine)-L-alanyl-D-glutaminyl-meso-2,6-diaminopimeloyl-D-alanyl-D-alanine | cytosol_0 | 6.3.1.2 | Tepidimicrobiaceae_MAG_12__testmultiplegenomes.RAST.CDS.763 | -
rxn04133_c0: rxn04133 | H2O + 5-Hydroxyisourate → CO2 + H+ + Allantoin | cytosol_0 | - | unknown gene | -
rxn10300_c0: stearoyl-lipoteichoic acid synthesis (n=24), linked, glucose substituted | 24 UDP-glucose + Stearoyllipoteichoic acid (n=24), linked, unsubstituted ⇌ 24 UDP + Stearoyllipoteichoic acid (n=24), linked, glucose substituted | cytosol_0 | 2.4.1.52 | Tepidimicrobiaceae_MAG_12__testmultiplegenomes.RAST.CDS.549 or Tepidimicrobiaceae_MAG_12__testmultiplegenomes.RAST.CDS.1453 | -
rxn10308_c0: myristoyl-lipoteichoic acid synthesis (n=24), linked, N-acetylglucosamine substituted | 24 UDP-N-acetylglucosamine + Myristoyllipoteichoic acid (n=24), linked, unsubstituted ⇌ 24 UDP + Myristoyllipoteichoic acid (n=24), linked, N-acetyl-D-glucosamine | cytosol_0 | 2.7.8.- | Tepidimicrobiaceae_MAG_12__testmultiplegenomes.RAST.CDS.1623 | -
rxn10255_c0: isotetradecanoyl-Diacylglycerol kinase | ATP + 1,2-Diisotetradecanoyl-sn-glycerol ⇌ ADP + 1,2-diisotetradecanoyl-sn-glycerol 3-phosphate | cytosol_0 | 2.7.1.107 | Tepidimicrobiaceae_MAG_12__testmultiplegenomes.RAST.CDS.970 | -
rxn10222_c0: isotetradecanoyl-phosphatidate cytidylyltransferase | CTP + 1,2-diisotetradecanoyl-sn-glycerol 3-phosphate → PPi + H+ + CDP-1,2-diisotetradecanoylglycerol | cytosol_0 | 2.7.7.41 | Tepidimicrobiaceae_MAG_12__testmultiplegenomes.RAST.CDS.946 | -
rxn10261_c0: isotetradecanoyl-CDPdiacylglycerol:sn-glycerol-3-phosphate 3-phosphatidyltransferase | Glycerol-3-phosphate + CDP-1,2-diisotetradecanoylglycerol ⇌ CMP + Diisotetradecanoylphosphatidylglycerophosphate | cytosol_0 | 2.7.8.5 | Tepidimicrobiaceae_MAG_12__testmultiplegenomes.RAST.CDS.477 | -
rxn10312_c0: isotetradecanoyl-lipoteichoic acid synthesis (n=24), linked, N-acetylglucosamine substituted | 24 UDP-N-acetylglucosamine + Isotetradecanoyllipoteichoic acid (n=24), linked, unsubstituted ⇌ 24 UDP + Isotetradecanoyllipoteichoic acid (n=24), linked, N-acetyl-D-glucosamine | cytosol_0 | 2.7.8.- | Tepidimicrobiaceae_MAG_12__testmultiplegenomes.RAST.CDS.1623 | -
rxn08295_c0: diacylglycerol kinase (n-C14:0) | ATP + 1,2-Diacyl-sn-glycerol ditetradecanoyl → ADP + 1,2-ditetradecanoyl-sn-glycerol 3-phosphate | cytosol_0 | 2.7.1.107 | Tepidimicrobiaceae_MAG_12__testmultiplegenomes.RAST.CDS.970 | -
rxn08307_c0: CDP-diacylglycerol synthetase (n-C14:0) | CTP + 1,2-ditetradecanoyl-sn-glycerol 3-phosphate → PPi + H+ + CDP-1,2-ditetradecanoylglycerol | cytosol_0 | 2.7.7.41 | Tepidimicrobiaceae_MAG_12__testmultiplegenomes.RAST.CDS.946 | -
rxn09109_c0: Phosphatidylglycerol synthase (n-C14:0) | Glycerol-3-phosphate + CDP-1,2-ditetradecanoylglycerol ⇌ CMP + Phosphatidylglycerophosphate ditetradecanoyl | cytosol_0 | 2.7.8.5 | Tepidimicrobiaceae_MAG_12__testmultiplegenomes.RAST.CDS.477 | -
rxn08298_c0: diacylglycerol kinase (n-C16:1) | ATP + 1,2-Diacyl-sn-glycerol dihexadec-9-enoyl → ADP + 1,2-dihexadec-9-enoyl-sn-glycerol 3-phosphate | cytosol_0 | 2.7.1.107 | Tepidimicrobiaceae_MAG_12__testmultiplegenomes.RAST.CDS.970 | -
rxn08310_c0: CDP-diacylglycerol synthetase (n-C16:1) | CTP + 1,2-dihexadec-9-enoyl-sn-glycerol 3-phosphate → PPi + H+ + CDP-1,2-dihexadec-9-enoylglycerol | cytosol_0 | 2.7.7.41 | Tepidimicrobiaceae_MAG_12__testmultiplegenomes.RAST.CDS.946 | -
rxn09112_c0: Phosphatidylglycerol synthase (n-C16:1) | Glycerol-3-phosphate + CDP-1,2-dihexadec-9-enoylglycerol ⇌ CMP + Phosphatidylglycerophosphate dihexadec-9-enoyl | cytosol_0 | 2.7.8.5 | Tepidimicrobiaceae_MAG_12__testmultiplegenomes.RAST.CDS.477 | -
rxn42230_c0 | 2 ATP + Reduced-Flavoproteins + 2 Cbi(II) ⇌ 3 H+ + 2 Triphosphate + 2 Adenosyl cobinamide + Oxidized-Flavoproteins | cytosol_0 | 2.5.1.17 | Tepidimicrobiaceae_MAG_12__testmultiplegenomes.RAST.CDS.576 | -
rxn10052_c0: adenylate kinase (Inorganic triphosphate) | AMP + Triphosphate ⇌ ADP + PPi | cytosol_0 | - | Tepidimicrobiaceae_MAG_12__testmultiplegenomes.RAST.CDS.1586 | -
rxn23589_c0: RXN-13329 | NH3 + Glyoxalate → H2O + Iminoglycine | cytosol_0 | - | unknown gene | -
rxn08502_e0: enterobactin Fe(III) binding (spontaneous) | Enterobactin + fe3 → Fe-enterochlin | extracellular_0 | - | unknown gene | -
rxn08708_c0: LPS heptose kinase I (LPS core synthesis) | heptosyl-heptosyl-kdo2-lipidA + ATP → ADP + 4 H+ + phospho-heptosyl-heptosyl-kdo2-lipidA | cytosol_0 | - | unknown gene | -
rxn08712_c0: heptosyltransferase III (LPS core synthesis) | phospho-heptosyl-heptosyl-kdo2-lipidA + ADP-L-glycero-D-manno-heptose → heptosyl-phospho-heptosyl-heptosyl-kdo2-lipidA + ADP | cytosol_0 | - | unknown gene | -
rxn08709_c0: LPS heptose kinase II (LPS core synthesis) | heptosyl-phospho-heptosyl-heptosyl-kdo2-lipidA + ATP → phospho-heptosyl-phospho-heptosyl-heptosyl-kdo2-lipidA + ADP + H+ | cytosol_0 | - | unknown gene | -
rxn08954_c0: 3-deoxy-D-manno-octulosonic acid transferase III (LPS core biosynthesis) | CMP-KDO + phospho-heptosyl-phospho-heptosyl-heptosyl-kdo2-lipidA → kdo-phospho-heptosyl-phospho-heptosyl-heptosyl-kdo2-lipidA + H+ + CMP | cytosol_0 | - | unknown gene | -
rxn09225_c0: rhamnosyltransferase I (LPS core biosynthesis) | dTDP-rhamnose + kdo-phospho-heptosyl-phospho-heptosyl-heptosyl-kdo2-lipidA + 4 H+ → inner core oligosaccharide lipid A + dTDP | cytosol_0 | - | unknown gene | -
rxn08618_c0: glucosyltransferase I (LPS core synthesis) | inner core oligosaccharide lipid A + UDP-glucose → UDP + 4 H+ + glucosyl-inner core oligosaccharide lipid A | cytosol_0 | - | unknown gene | -
rxn08583_c0: galactosyltransferase I (LPS core synthesis) | UDP-glucose + glucosyl-inner core oligosaccharide lipid A → UDP + galactosyl-glucosyl-inner core oligosaccharide lipid A | cytosol_0 | - | unknown gene | -
rxn08619_c0: glucosyltransferase II (LPS core synthesis) | galactosyl-glucosyl-inner core oligosaccharide lipid A + UDP-glucose → UDP + glucosyl-galactosyl-glucosyl-inner core oligosaccharide lipid A | cytosol_0 | - | unknown gene | -
rxn08620_c0: glucosyltransferase III (LPS core synthesis) | UDP-glucose + glucosyl-galactosyl-glucosyl-inner core oligosaccharide lipid A → glucosyl-glucosyl-galactosyl-glucosyl-inner core oligosaccharide lipid A + UDP | cytosol_0 | - | unknown gene | -
rxn08713_c0: heptosyltransferase IV (LPS core synthesis) | glucosyl-glucosyl-galactosyl-glucosyl-inner core oligosaccharide lipid A + ADP-L-glycero-D-manno-heptose → ADP + core oligosaccharide lipid A | cytosol_0 | - | unknown gene | -
rxn00137_c0: Adenosine 3 5 bisphosphate 3 phosphohydrolase | Adenosine 3-5-bisphosphate + H2O → AMP + Phosphate | cytosol_0 | 3.1.3.7 | unknown gene | -
rxn12224_c0: 2-octaprenyl-6-methoxyphenol hydroxylase | 2-Octaprenyl-6-methoxyphenol + O2 → 2-Octaprenyl-6-methoxy-1,4-benzoquinone + H2O | cytosol_0 | - | unknown gene | -
rxn05293_c0: 2C methyl D erythritol 2 4 cyclodiphosphate dehydratase | 2-C-methyl-D-erythritol2-4-cyclodiphosphate + NADH + H+ → H2O + NAD + 1-Hydroxy-2-methyl-2-butenyl 4-diphosphate | cytosol_0 | - | unknown gene | -
rxn12008_c0: rxn12008 | all-trans-Heptaprenyl diphosphate + Isopentenyldiphosphate → H+ + Farnesylfarnesylgeraniol + PPi | cytosol_0 | 2.5.1.- | unknown gene | -
rxn10094_c0: S-adenosylmethione:2-demethylmenaquinone methyltransferase | 2-Demethylmenaquinone 8 + S-Adenosyl-L-methionine → S-Adenosyl-homocysteine + Menaquinone 8 + H+ | cytosol_0 | - | unknown gene | -
rxn08793_c0: L-Lactate dehydrogenase (menaquinone) | L-Lactate + Menaquinone 8 → Pyruvate + Menaquinol 8 | cytosol_0 | 1.1.2.3 | Tepidimicrobiaceae_MAG_12__testmultiplegenomes.RAST.CDS.1529 | -
rxn02898_c0: O-Succinylbenzoyl-CoA 1,4-dihydroxy-2-naphthoate-lyase | Succinylbenzoyl-CoA → 1-4-Dihydroxy-2-naphthoate + CoA | cytosol_0 | 4.1.3.36 | unknown gene | -
rxn04675_c0: menaquinone biosynthesis protein related | 2-Oxoglutarate + H+ + Isochorismate → SHCHC + CO2 + Pyruvate | cytosol_0 | 2.5.1.64, 4.1.1.71, 4.1.3.- | unknown gene | -
rxn05938_c0: pyruvate ferredoxin oxidoreductase | CO2 + Acetyl-CoA + H+ + Reducedferredoxin → CoA + Pyruvate + Oxidizedferredoxin | cytosol_0 | 1.2.7.1 | Tepidimicrobiaceae_MAG_12__testmultiplegenomes.RAST.CDS.722 or Tepidimicrobiaceae_MAG_12__testmultiplegenomes.RAST.CDS.1553 or Tepidimicrobiaceae_MAG_12__testmultiplegenomes.RAST.CDS.1530 or Tepidimicrobiaceae_MAG_12__testmultiplegenomes.RAST.CDS.1211 | -
rxn05759_c0: hydrogen ferredoxin oxidoreductase | 2 H+ + 2 Reducedferredoxin ⇌ 2 Oxidizedferredoxin + H2 | cytosol_0 | 1.12.7.2, 1.12.99.- | Tepidimicrobiaceae_MAG_12__testmultiplegenomes.RAST.CDS.852 or (Tepidimicrobiaceae_MAG_12__testmultiplegenomes.RAST.CDS.730 or Tepidimicrobiaceae_MAG_12__testmultiplegenomes.RAST.CDS.967) or (Tepidimicrobiaceae_MAG_12__testmultiplegenomes.RAST.CDS.851 or Tepidimicrobiaceae_MAG_12__testmultiplegenomes.RAST.CDS.728 or Tepidimicrobiaceae_MAG_12__testmultiplegenomes.RAST.CDS.967) or Tepidimicrobiaceae_MAG_12__testmultiplegenomes.RAST.CDS.729 | -
rxn07193_c0: 3 indol 3 ylpyruvate ferredoxin oxidoreductase decarboxylating CoA indole acetylating | CoA + Indolepyruvate + Oxidizedferredoxin ⇌ CO2 + S-2-(Indol-3-yl)acetyl-CoA + Reducedferredoxin | cytosol_0 | 1.2.7.8 | Tepidimicrobiaceae_MAG_12__testmultiplegenomes.RAST.CDS.1306 or (Tepidimicrobiaceae_MAG_12__testmultiplegenomes.RAST.CDS.1305 or Tepidimicrobiaceae_MAG_12__testmultiplegenomes.RAST.CDS.399) | -
rxn06672_c0: biotin-carboxyl-carrier-protein:carbon-dioxide ligase (ADP-forming) | ATP + H2CO3 + Holo-[carboxylase] → ADP + Phosphate + H+ + Carboxybiotin-carboxyl-carrier protein | cytosol_0 | 6.3.4.14 | Tepidimicrobiaceae_MAG_12__testmultiplegenomes.RAST.CDS.39 | -
rxn06673_c0: Acetyl-CoA:carbon-dioxide ligase (ADP-forming) | Acetyl-CoA + Carboxybiotin-carboxyl-carrier protein → Malonyl-CoA + Holo-[carboxylase] | cytosol_0 | 6.4.1.2 | Tepidimicrobiaceae_MAG_12__testmultiplegenomes.RAST.CDS.1317 and Tepidimicrobiaceae_MAG_12__testmultiplegenomes.RAST.CDS.1317 | -